CDP-6-deoxy-D-gulose biosynthesis in an organism or community that the file does not name
Subsystem of GCA_009680455.1 (dienerlab/2026_strain_course), a genome-scale metabolic model of an organism or community that the file does not name. It holds 7 reactions and 6 genes.

1. CTP:alpha-D-glucose-1-phosphate cytidylyltransferase (rxn00702_c0), EC 2.7.7.33
   CTP + Glucose-1-phosphate <-> PPi + CDP-glucose  (cytosol)
   Genes: WKRD01000009_1_51 or WKRD01000009_1_63

2. CDPglucose 4,6-hydro-lyase (rxn01750_c0), EC 4.2.1.45
   CDP-glucose -> H2O + CDP-4-dehydro-6-deoxy-D-glucose  (cytosol)
   Genes: WKRD01000009_1_52 or WKRD01000009_1_64

3. alpha-D-Glucose 1-phosphate 1,6-phosphomutase (rxn00704_c0), EC 5.4.2.2
   Glucose-1-phosphate <-> D-glucose-6-phosphate  (cytosol)
   Genes: WKRD01000006_1_123

4. D-Ribose 1,5-phosphomutase (rxn00778_c0), EC 5.4.2.2
   Ribose 1-phosphate <-> ribose-5-phosphate  (cytosol)
   Genes: WKRD01000005_1_251 or WKRD01000006_1_123

5. alpha-D-Hexose 1-phosphate 1,6-phosphomutase (rxn02379_c0), EC 5.4.2.2
   alpha-D-Hexose 1-phosphate <-> alpha-D-Hexose 6-phosphate  (cytosol)
   Genes: WKRD01000006_1_123

6. alpha-D-glucose 1,6-phosphomutase (rxn12204_c0), EC 5.4.2.2
   Glucose-1-phosphate <-> beta-D-Glucose 6-phosphate  (cytosol)
   Genes: WKRD01000006_1_123

7. D-Ribose 1,5-phosphomutase (rxn15115_c0), EC 5.4.2.2
   Ribose 1-phosphate <-> alpha-D-Ribose 5-phosphate  (cytosol)
   Genes: WKRD01000005_1_251 or WKRD01000006_1_123

Genes: WKRD01000009_1_51, WKRD01000009_1_63, WKRD01000006_1_123, WKRD01000005_1_251, WKRD01000009_1_52, WKRD01000009_1_64